One subsystem of AGORA2 Klebsiella pneumoniae JH1, a genome-scale metabolic model of Klebsiella pneumoniae JH1, version 2.01: 33 reactions and 67 genes.
Reactions are grouped by the subsystem they have in other AGORA2 strains.

1. 2-dehydro-3-deoxy-D-pentonate aldolase
   2-Dehydro-3-deoxy-L-pentonate <-> glycolaldehyde + Pyruvate  (cytoplasm)
   Genes: WP_004178521.1 or WP_004145082.1

2. 2-Dehydro-3-deoxy-D-fuconate glycolaldehyde
   2-Dehydro-3-deoxy-D-fuconate <-> (R)-lactaldehyde + Pyruvate  (cytoplasm)
   Genes: WP_004178521.1 or WP_004145082.1

3. lacaldehyde reductase (R-propane-1,2-diol forming), EC 1.1.1.77
   proton + (R)-lactaldehyde + Nicotinamide adenine dinucleotide - reduced <-> (R)-propane-1,2-diol + Nicotinamide adenine dinucleotide  (cytoplasm)
   Genes: WP_004149581.1 or WP_004187182.1 or JH1_RS0103640
   MetaNetX MNXR30684

4. Lacaldehyde reductase (R-propane-1,2-diol forming), NADPH, EC 1.1.1.21
   proton + (R)-lactaldehyde + Nicotinamide adenine dinucleotide phosphate - reduced <-> (R)-propane-1,2-diol + Nicotinamide adenine dinucleotide phosphate  (cytoplasm)
   Genes: JH1_RS0103380
   MetaNetX MNXR15079

5. arabinose-5-phosphate isomerase, EC 5.3.1.13
   D-ribulose 5-phosphate(2-) <-> D-Arabinose 5-phosphate  (cytoplasm)
   Genes: JH1_RS0108175
   MetaNetX MNXR300

6. ATP:D-arabinose 5-phosphotransferase
   D-Arabinose + ATP <-> ADP + D-Arabinose 5-phosphate + proton  (cytoplasm)
   Genes: JH1_RS0119185 or JH1_RS0123475
   MetaNetX MNXR8073

7. D-arabitol dehydrogenase, EC 1.1.1.11
   D-Arabitol + Nicotinamide adenine dinucleotide <-> proton + Nicotinamide adenine dinucleotide - reduced + D-xylulose  (cytoplasm)
   Genes: WP_004184846.1 or JH1_RS0106275 or JH1_RS0106275 or WP_004184846.1
   MetaNetX MNXR81453

8. xylose isomerase, EC 5.3.1.5
   aldehydo-D-xylose <-> D-xylulose  (cytoplasm)
   Genes: WP_002891476.1 or WP_004185298.1 or JH1_RS0120715 or WP_002922139.1 or WP_004186818.1 or JH1_RS0115390 or JH1_RS0115115 or WP_002884631.1
   MetaNetX MNXR93714

9. L-arabinitol:NADP oxidoreductase, EC 1.1.1.21
   L-arabinitol + Nicotinamide adenine dinucleotide phosphate <-> L-arabinose + proton + Nicotinamide adenine dinucleotide phosphate - reduced  (cytoplasm)
   MetaNetX MNXR757

10. L-arabinose isomerase, EC 5.3.1.4
   L-arabinose <-> L-Ribulose  (cytoplasm)
   Genes: JH1_RS0120205 or WP_004177424.1 or JH1_RS0117570 or WP_004183884.1 or JH1_RS0105240 or JH1_RS0110575
   MetaNetX MNXR5440

11. altronate hydrolase, EC 4.2.1.7
   D-Altronate -> 2-Dehydro-3-deoxy-D-gluconate + Water  (cytoplasm)
   Genes: WP_002917898.1 or JH1_RS0113955
   MetaNetX MNXR686

12. 2-dehydro-3-deoxygluconokinase, EC 2.7.1.178, 2.7.1.45
   2-Dehydro-3-deoxy-D-gluconate + ATP -> 2-Dehydro-3-deoxy-D-gluconate 6-phosphate + ADP + proton  (cytoplasm)
   Genes: JH1_RS0121005

13. 2-deoxy-D-gluconate 3-dehydrogenase
   2-Dehydro-3-deoxy-D-gluconate + Nicotinamide adenine dinucleotide <-> 2,5-Diketo-3-deoxy-D-gluconate + proton + Nicotinamide adenine dinucleotide - reduced  (cytoplasm)
   Genes: WP_004183686.1 or JH1_RS0103135 or JH1_RS0118445 or WP_002916003.1

14. ATP:D-glucuronate 1-phosphotransferase
   ATP + D-glucuronate <-> 1-Phospho-alpha-D-glucuronate + ADP  (cytoplasm)
   Genes: JH1_RS0106295

15. 2-dehydro-L-gulonate reductase (NADPH)
   2-Dehydro-L-gulonate + proton + Nicotinamide adenine dinucleotide phosphate - reduced <-> L-Idonate + Nicotinamide adenine dinucleotide phosphate  (cytoplasm)
   Genes: WP_032424615.1

16. 2-deoxy-D-gluconate 3-dehydrogenase
   2-Deoxy-D-gluconate + Nicotinamide adenine dinucleotide <-> 3-Dehydro-2-deoxy-D-gluconate + proton + Nicotinamide adenine dinucleotide - reduced  (cytoplasm)
   Genes: JH1_RS0118445 or JH1_RS0103135 or WP_002916003.1 or WP_004183686.1

17. D ribose aldose ketose isomerase
   D-ribose <-> D-ribulose  (cytoplasm)
   Genes: JH1_RS0118340
   MetaNetX MNXR71594

18. ribitol dehydrogenase, EC 1.1.1.56
   Nicotinamide adenine dinucleotide + D-ribitol <-> proton + Nicotinamide adenine dinucleotide - reduced + D-ribulose  (cytoplasm)
   Genes: JH1_RS0106290 or JH1_RS0106290
   MetaNetX MNXR84101

19. L-Galactono-1,4-lactone:oxygen 3-oxidoreductase
   L-Galactono-1,4-lactone + O2 <-> L-ascorbate + Hydrogen peroxide + proton  (cytoplasm)
   Genes: WP_002883453.1

20. D-Galactono-1,4-lactone hydroxyacylhydrolase
   gamma-D-Galactonolactone + Water <-> D-Galactonate + proton  (cytoplasm)
   Genes: WP_002889433.1

21. ATP:D-galacturonate 1-phosphotransferase
   ATP + D-Galacturonate <-> ADP + D-Galacturonate 1-phosphate  (cytoplasm)
   Genes: WP_002912442.1

22. glucuronate isomerase (D-glucuronate), EC 5.3.1.12
   D-glucuronate <-> D-Fructuronate  (cytoplasm)
   Genes: JH1_RS0113960 or WP_002917899.1 or WP_004175272.1
   MetaNetX MNXR2849

23. Mannonate oxidoreductase, EC 1.1.1.57
   D-Mannonate + Nicotinamide adenine dinucleotide <-> D-Fructuronate + proton + Nicotinamide adenine dinucleotide - reduced  (cytoplasm)
   Genes: WP_004183937.1 or JH1_RS0110135 or WP_004184896.1
   MetaNetX MNXR3421

24. glucuronate isomerase (D-galacturonate), EC 5.3.1.12
   D-Galacturonate <-> D-Tagaturonate  (cytoplasm)
   Genes: WP_002917899.1 or JH1_RS0113960 or WP_004175272.1
   MetaNetX MNXR84894

25. tagaturonate reductase, EC 1.1.1.58
   D-Altronate + Nicotinamide adenine dinucleotide <-> proton + Nicotinamide adenine dinucleotide - reduced + D-Tagaturonate  (cytoplasm)
   Genes: WP_004182858.1 or JH1_RS0119145 or WP_004183995.1 or JH1_RS0110465
   MetaNetX MNXR4977

26. 3-keto-L-gulonate 6-phosphate decarboxylase, EC 4.1.1.85
   3-keto-L-gulonate-6-phosphate + proton -> Carbon dioxide + L-Xylulose 5-phosphate  (cytoplasm)
   Genes: JH1_RS0117885
   MetaNetX MNXR3177

27. L-ribulose-5-phosphate 3-epimerase
   L-Ribulose 5-phosphate <-> L-Xylulose 5-phosphate  (cytoplasm)
   Genes: 1037890.3.2125_38.peg or 1037890.3.2152_38.peg or 1037890.3.3954_38.peg
   MetaNetX MNXR5347

28. D-mannonate hydrolyase, EC 4.2.1.8
   D-Mannonate -> 2-Dehydro-3-deoxy-D-gluconate + Water  (cytoplasm)
   Genes: WP_002912952.1 or WP_004174133.1 or JH1_RS0108110 or JH1_RS0106580 or JH1_RS0121315
   MetaNetX MNXR3617

29. ATP:D-ribulose-5-phosphate 1-phosphotransferase, EC 2.7.1.19
   ATP + D-ribulose 5-phosphate(2-) <-> ADP + proton + D-Ribulose 1,5-bisphosphate  (cytoplasm)
   Genes: WP_002920153.1 or JH1_RS0118930
   MetaNetX MNXR8268

30. L-ribulose-phosphate 4-epimerase, EC 5.1.3.4
   L-Ribulose 5-phosphate <-> D-xylulose 5-phosphate(2-)  (cytoplasm)
   Genes: WP_002888353.1 or JH1_RS0118620 or WP_004186648.1
   MetaNetX MNXR4588

31. Rhamnulokinase, EC 2.7.1.5
   ATP + L-xylulose <-> ADP + proton + L-Xylulose 1-phosphate  (cytoplasm)
   Genes: JH1_RS0102240 or WP_004187190.1
   MetaNetX MNXR73818

32. UDP-glucose 4,6-hydro-lyase (UDP-4-dehydro-6-deoxy-D-glucose-forming)
   UDPglucose <-> Water + UDP-4-dehydro-6-deoxy-D-glucose  (cytoplasm)
   Genes: JH1_RS0106580 or WP_002912952.1 or WP_004174133.1 or JH1_RS0108110

33. UDPglucoseNAD+ oxidoreductase, EC 1.1.1.22
   Water + 2 Nicotinamide adenine dinucleotide + UDPglucose <-> 3 proton + 2 Nicotinamide adenine dinucleotide - reduced + UDP-D-glucuronate  (cytoplasm)
   Genes: WP_004175261.1 or JH1_RS0117585
   MetaNetX MNXR70030

Subsystem: Pentose and glucuronate interconversions